Bacteroides_intestinalis (ChildrenGutMicrobialGEMs): Methane metabolism
Organism: Bacteroides intestinalis
3 reactions.

1. D-Fructose-1,6-bisphosphate D-glyceraldehyde-3-phosphate-lyase, EC 4.1.2.13
   D-fructose-1,6-bisphosphate ⇌ Glycerone-phosphate + Glyceraldehyde3-phosphate  (cyrosol)

2. ATP:D-fructose-6-phosphate 1-phosphotransferase, EC 2.7.1.11
   ATP + D-fructose-6-phosphate ⇌ ADP + D-fructose-1,6-bisphosphate  (cyrosol)

3. D-Fructose-1,6-bisphosphate 1-phosphohydrolase, EC 3.1.3.11
   H2O + D-fructose-1,6-bisphosphate → H+ + Phosphate + D-fructose-6-phosphate  (cyrosol)